One subsystem of 487.517 (emmamglass/PATHGENN), a genome-scale metabolic model of Neisseria meningitidis: 15 reactions and 13 genes.
The model file names no subsystems; reactions are grouped by the subsystem or pathway that their identifiers have in BiGG, VMH, KEGG or MetaCyc, so a group may be only a fragment of its pathway.
Gene identifiers with a prefix, such as nms:NMBM01240355_0573, appear to be sequence matches in KEGG and can belong to other species.

1. RXN-6321, EC 2.1.2.10
   5-Formyltetrahydrofolate + H+ -> H2O + 5-10-Methenyltetrahydrofolate  (cytosol)
   Genes: nms:NMBM01240355_0573 or mym:A176_000558

2. Methenyltetrahydrofolate Cyclohydrolase, EC 3.5.4.9
   10-Formyltetrahydrofolate + H+ <-> 5-10-Methenyltetrahydrofolate + H2O  (cytosol)
   Genes: nmx:NMA510612_0372

3. Methylenetetrahydrofolate Dehydrogenase (Nadp+), EC 1.5.1.5
   NADPH + 5-10-Methenyltetrahydrofolate <-> 5-10-Methylenetetrahydrofolate + NADP  (cytosol)
   Genes: nmx:NMA510612_0372

4. 5-Methyltetrahydrofolate:Nad+ Oxidoreductase, EC 1.5.1.20
   NADH + H+ + 5-10-Methylenetetrahydrofolate <-> NAD + 5-Methyltetrahydrofolate  (cytosol)
   Genes: nmh:NMBH4476_1228

5. 5,10-methylenetetrahydrofolate reductase (FADH)-(NADP), EC 1.5.1.20
   NADPH + H+ + 5-10-Methylenetetrahydrofolate <-> NADP + 5-Methyltetrahydrofolate  (cytosol)
   Genes: nmh:NMBH4476_1228

6. N2-Formyl-N1-(5-phospho-D-ribosyl)glycinamide formyltransferase, EC 2.1.2.2
   2 H+ + Tetrahydrofolate + N-Formyl-GAR <-> H2O + 5-10-Methenyltetrahydrofolate + GAR  (cytosol)
   Genes: nmw:NMAA_1247

7. 5-Formyltetrahydrofolate Cyclo-Ligase, EC 6.3.3.2
   ATP + 5-Formyltetrahydrofolate -> ADP + Phosphate + 5-10-Methenyltetrahydrofolate  (cytosol)
   Genes: nma:NMA0330

8. Formate--Tetrahydrofolate Ligase, EC 6.3.4.3
   Formate + Tetrahydrofolate + ATP <-> ADP + Phosphate + 10-Formyltetrahydrofolate  (cytosol)
   Genes: asac:ATHSA_0965 or nmx:NMA510612_0683

9. 10-Formyltetrahydrofolate:L-methionyl-tRNA N-formyltransferase, EC 2.1.2.9
   L-Methionyl-tRNA + 10-Formyltetrahydrofolate <-> N-Formylmethionyl-tRNA + H+ + Tetrahydrofolate  (cytosol)
   Genes: nma:NMA0163 or srb:P148_SR1C001G0826 or exm:U719_10860

10. 5,6,7,8-Tetrahydrofolate:Nadp+ Oxidoreductase, EC 1.5.1.3
   Folate + 2 NADPH + 2 H+ <-> 2 NADP + Tetrahydrofolate  (cytosol)
   Genes: nma:NMA2179 or this:HZT40_08735

11. 5,6,7,8-tetrahydrofolate:NADP+ oxidoreductase, EC 1.5.1.3
   NADP + Tetrahydrofolate <-> NADPH + H+ + Dihydrofolate  (cytosol)
   Genes: nma:NMA2179 or this:HZT40_08735

12. Dihydrofolate:NAD+ oxidoreductase, EC 1.5.1.3
   Dihydrofolate + NAD <-> NADH + H+ + Folate  (cytosol)
   Genes: nma:NMA2179 or this:HZT40_08735

13. 5,6,7,8-Tetrahydrofolate:NAD+ oxidoreductase, EC 1.5.1.3
   2 NAD + Tetrahydrofolate <-> 2 NADH + 2 H+ + Folate  (cytosol)
   Genes: nma:NMA2179 or this:HZT40_08735

14. Dihydrofolate:NADP+ oxidoreductase, EC 1.5.1.3
   NADP + Dihydrofolate <-> NADPH + H+ + Folate  (cytosol)
   Genes: nma:NMA2179 or this:HZT40_08735

15. 5,6,7,8-Tetrahydrofolate:NAD+ oxidoreductase, EC 1.5.1.3
   NADH + H+ + Dihydrofolate <-> NAD + Tetrahydrofolate  (cytosol)
   Genes: nma:NMA2179 or this:HZT40_08735

Genes: nmx:NMA510612_0372, asac:ATHSA_0965, nmx:NMA510612_0683, nma:NMA2179, this:HZT40_08735, nma:NMA0163, srb:P148_SR1C001G0826, exm:U719_10860, nms:NMBM01240355_0573, mym:A176_000558, nma:NMA0330, nmh:NMBH4476_1228, nmw:NMAA_1247

Subsystem: One carbon pool by folate